aspirin triggered resolvin D biosynthesis in Nostoc punctiforme
Subsystem of Nostoc-punctiforme (paromita98/RECONSTRUCTION-OF-GENOME-SCALE-METABOLIC-MODEL), a genome-scale metabolic model of Nostoc punctiforme. It holds 3 reactions and 2 genes.

reaction | equation | compartment | EC | gene rule | PMID
rxn01166_c0: Arachidonate:oxygen 5-oxidoreductase | O2 + Arachidonate => 5(S)-HPETE | cytosol | 1.13.11.34 | NC_010628_1_664125_662707 or NC_010628_1_8104099_8105916 | -
rxn02193_c0: arachidonate:oxygen 5-oxidoreductase | 5(S)-HPETE => H2O + LTA4 | cytosol | 1.13.11.34 | NC_010628_1_664125_662707 or NC_010628_1_8104099_8105916 | -
rxn12169_c0: Arachidonate 5-lipoxygenase | O2 + Arachidonate => H2O + LTA4 | cytosol | 1.13.11.34 | NC_010628_1_664125_662707 or NC_010628_1_8104099_8105916 | -